Methylglyoxal Metabolism in an organism or community that the file does not name
Subsystem of iY75_1357 (pascalaldo/bigg_models_data), a genome-scale metabolic model of an organism or community that the file does not name. It holds 9 reactions and 8 genes.

- O2 + H2O + Aminoacetone → Methylglyoxal + Ammonium + Hydrogen peroxide in the cytosol. Aminoacetone:oxygen oxidoreductase(deaminating)(flavin-containing) (EC 1.4.3.21, 1.4.3.4, 1.4.3.6), no gene assigned.
- Methylglyoxal + NADPH + H+ → NADP+ + Acetol in the cytosol. aldose reductase (methylglyoxal) (EC 1.1.1, 1.1.1.-), encoded by Y75_p2939 or Y75_p0198 or Y75_p1756 or Y75_p2930.
- Methylglyoxal + H2O → D-Lactate + H+ in the cytosol. glyoxalase III (EC 4.2.1.130), no gene assigned.
- Methylglyoxal + NADH + H+ → D-Lactaldehyde + NAD+ in the cytosol. D-Lactaldehyde:NAD+ 1-oxidoreductase (EC 1.1.1.78, 1.1.1.79), encoded by Y75_p3242.
- D-Lactaldehyde + NADH + H+ ⇌ (R)-Propane-1,2-diol + NAD+ in the cytosol. lacaldehyde reductase (R-propane-1,2-diol forming) (EC 1.1.1.77), no gene assigned.
- Methylglyoxal + NADPH + H+ → NADP+ + L-Lactaldehyde in the cytosol. L-Lactaldehyde:NADP+ 1-oxidoreductase (EC 1.1.1.283, 1.2.1.49), no gene assigned.
- Reduced glutathione + Methylglyoxal → (R)-S-Lactoylglutathione in the cytosol. lactoylglutathione lyase (EC 4.4.1.5), encoded by Y75_p1628.
- H2O + (R)-S-Lactoylglutathione → D-Lactate + H+ + Reduced glutathione in the cytosol. hydroxyacylglutathione hydrolase (EC 3.1.2.6), encoded by Y75_p0203.
- Dihydroxyacetone phosphate → Methylglyoxal + Phosphate in the cytosol. methylglyoxal synthase (EC 4.2.3.3), encoded by Y75_p0935.

Genes: Y75_p2939, Y75_p0198, Y75_p1756, Y75_p2930, Y75_p0203, Y75_p3242, Y75_p1628, Y75_p0935